One subsystem of YH_bin_26_pep (JianfengLiu1/Biohydrogen_GEMs_iMeta), a genome-scale metabolic model of an organism or community that the file does not name: 10 reactions and 13 genes.
The model file names no subsystems; reactions are grouped by the subsystem or pathway that their identifiers have in BiGG, VMH, KEGG or MetaCyc, so a group may be only a fragment of its pathway.

1. Glucose 6-phosphate dehydrogenase, EC 1.1.1.363, 1.1.1.49
   D-Glucose 6-phosphate + NADP+ <=> 6-phospho-D-glucono-1,5-lactone + H+ + NADPH  (cytosol)

2. 6-phosphogluconolactonase, EC 3.1.1.31
   6-phospho-D-glucono-1,5-lactone + H2O => 6-Phospho-D-gluconate + H+  (cytosol)
   Genes: YH_bin_26_GM001319

3. 6-phosphogluconate dehydratase, EC 4.2.1.12
   6-Phospho-D-gluconate => 2-Dehydro-3-deoxy-D-gluconate 6-phosphate + H2O  (cytosol)
   Genes: YH_bin_26_GM001284 or YH_bin_26_GM001771

4. 2-dehydro-3-deoxy-phosphogluconate aldolase, EC 4.1.2.14, 4.1.2.55
   2-Dehydro-3-deoxy-D-gluconate 6-phosphate => Glyceraldehyde 3-phosphate + Pyruvate  (cytosol)
   Genes: YH_bin_26_GM002477

5. Transaldolase, EC 2.2.1.2
   Glyceraldehyde 3-phosphate + Sedoheptulose 7-phosphate <=> D-Erythrose 4-phosphate + D-Fructose 6-phosphate  (cytosol)
   Genes: YH_bin_26_GM002412

6. Transketolase, EC 2.2.1.1
   D-Erythrose 4-phosphate + D-Xylulose 5-phosphate <=> D-Fructose 6-phosphate + Glyceraldehyde 3-phosphate  (cytosol)
   Genes: YH_bin_26_GM000377 or YH_bin_26_GM000852 or YH_bin_26_GM000853 or YH_bin_26_GM001736 or (YH_bin_26_GM000852 and YH_bin_26_GM000853)

7. Transketolase, EC 2.2.1.1
   Alpha-D-Ribose 5-phosphate + D-Xylulose 5-phosphate <=> Glyceraldehyde 3-phosphate + Sedoheptulose 7-phosphate  (cytosol)
   Genes: YH_bin_26_GM000377 or YH_bin_26_GM000852 or YH_bin_26_GM000853 or YH_bin_26_GM001736 or (YH_bin_26_GM000852 and YH_bin_26_GM000853)

8. Ribose-5-phosphate isomerase, EC 5.3.1.6
   Alpha-D-Ribose 5-phosphate <=> D-Ribulose 5-phosphate  (cytosol)
   Genes: YH_bin_26_GM001473 or YH_bin_26_GM002228

9. Ribulose 5-phosphate 3-epimerase, EC 5.1.3.1
   D-Ribulose 5-phosphate <=> D-Xylulose 5-phosphate  (cytosol)
   Genes: YH_bin_26_GM001024

10. Sedoheptulose-bisphosphatase, EC 3.1.3.11, 3.1.3.37
   H2O + Sedoheptulose 1,7-bisphosphate => Phosphate + Sedoheptulose 7-phosphate  (cytosol)
   Genes: YH_bin_26_GM001240

Subsystem: Pentose phosphate pathway